P3_C8 (Mvgnu/glyclact): Transport, ABC system
Organism: an organism or community that the file does not name
26 reactions and 11 genes.
The model file names no subsystems; reactions are grouped by the subsystem or pathway that their identifiers have in BiGG, VMH, KEGG or MetaCyc, so a group may be only a fragment of its pathway.

reaction | equation | compartment | EC | gene rule | PMID
4ABUTabcpp: GABA transport via ABC system  periplasm | 4-Aminobutanoate [periplasm] + ATP [cytosol] + H2O [cytosol] -> 4-Aminobutanoate [cytosol] + ADP [cytosol] + H+ [cytosol] + Phosphate [cytosol] | several | - | BCBOFKEN_00999 | -
4HPRODCabcpp: Cis 4 Hydroxy D proline transport via ABC system | Cis 4 Hydroxy D proline [periplasm] + ATP [cytosol] + H2O [cytosol] -> Cis 4 Hydroxy D proline [cytosol] + ADP [cytosol] + H+ [cytosol] + Phosphate [cytosol] | several | - | BCBOFKEN_04235 | -
4HPROLTabcpp: Trans 4 Hydroxy D proline transport via ABC system | Trans 4 Hydroxy L proline [periplasm] + ATP [cytosol] + H2O [cytosol] -> Trans 4 Hydroxy L proline [cytosol] + ADP [cytosol] + H+ [cytosol] + Phosphate [cytosol] | several | - | BCBOFKEN_04235 | -
5APTNabcpp: D amino valeric acid transport via ABC system  periplasm | 5-Aminopentanoate [periplasm] + ATP [cytosol] + H2O [cytosol] -> 5-Aminopentanoate [cytosol] + ADP [cytosol] + H+ [cytosol] + Phosphate [cytosol] | several | - | BCBOFKEN_00883 | -
ALAGLUabcpp: L Alaninylglutamate  LalaLglu  transport via ABC system  periplasm | L-alanine-L-glutamate [periplasm] + ATP [cytosol] + H2O [cytosol] -> L-alanine-L-glutamate [cytosol] + ADP [cytosol] + H+ [cytosol] + Phosphate [cytosol] | several | - | (BCBOFKEN_02277 and BCBOFKEN_05145) or (BCBOFKEN_02277 and BCBOFKEN_05144 and BCBOFKEN_05145) | -
ALAHISabcpp: L Alaninylhistidine  Ala His  transport via ABC system  periplasm | L alaninylhistidine [periplasm] + ATP [cytosol] + H2O [cytosol] -> ADP [cytosol] + L alaninylhistidine [cytosol] + H+ [cytosol] + Phosphate [cytosol] | several | - | (BCBOFKEN_02277 and BCBOFKEN_05145) or (BCBOFKEN_02277 and BCBOFKEN_05144 and BCBOFKEN_05145) | -
ALALEUabcpp: L Alaninylleucine  Ala Leu  transport via ABC system  periplasm | L alaninylleucine [periplasm] + ATP [cytosol] + H2O [cytosol] -> ADP [cytosol] + L alaninylleucine [cytosol] + H+ [cytosol] + Phosphate [cytosol] | several | - | (BCBOFKEN_02277 and BCBOFKEN_05145) or (BCBOFKEN_02277 and BCBOFKEN_05144 and BCBOFKEN_05145) | -
ALATHRabcpp: L Alaninylthreonine  Ala thr  transport via ABC system  periplasm | L alaninylthreonine [periplasm] + ATP [cytosol] + H2O [cytosol] -> ADP [cytosol] + L alaninylthreonine [cytosol] + H+ [cytosol] + Phosphate [cytosol] | several | - | (BCBOFKEN_02277 and BCBOFKEN_05145) or (BCBOFKEN_02277 and BCBOFKEN_05144 and BCBOFKEN_05145) | -
ALATRPabcpp: L Alaninyltryptophan  Ala Trp  transport via ABC system  periplasm | L alaninyltryptophan [periplasm] + ATP [cytosol] + H2O [cytosol] -> ADP [cytosol] + L alaninyltryptophan [cytosol] + H+ [cytosol] + Phosphate [cytosol] | several | - | (BCBOFKEN_02277 and BCBOFKEN_05145) or (BCBOFKEN_02277 and BCBOFKEN_05144 and BCBOFKEN_05145) | -
CARNabcpp: Carnosine transport via ABC system  periplasm | ATP [cytosol] + L-Carnosine [periplasm] + H2O [cytosol] -> ADP [cytosol] + L-Carnosine [cytosol] + H+ [cytosol] + Phosphate [cytosol] | several | - | (BCBOFKEN_02277 and BCBOFKEN_05145) or (BCBOFKEN_02277 and BCBOFKEN_05144 and BCBOFKEN_05145) | -
DLYSabcpp: D lysine transport via ABC system  periplasm | ATP [cytosol] + H2O [cytosol] + D-Lysine [periplasm] -> ADP [cytosol] + H+ [cytosol] + D-Lysine [cytosol] + Phosphate [cytosol] | several | - | BCBOFKEN_03610 | -
DORNabcpp: D Ornithine transport via ABC system  periplasm | ATP [cytosol] + H2O [cytosol] + D-Ornithine [periplasm] -> ADP [cytosol] + H+ [cytosol] + D-Ornithine [cytosol] + Phosphate [cytosol] | several | - | BCBOFKEN_03610 | -
GLYGLNabcpp: L Glycinylglutamine  Gly Gln  transport via ABC system  periplasm | ATP [cytosol] + L glycinylglutamine [periplasm] + H2O [cytosol] -> ADP [cytosol] + L glycinylglutamine [cytosol] + H+ [cytosol] + Phosphate [cytosol] | several | - | (BCBOFKEN_02277 and BCBOFKEN_05145) or (BCBOFKEN_02277 and BCBOFKEN_05144 and BCBOFKEN_05145) | -
GLYGLUabcpp: L Glycinylglutamate  Gly Glu  transport via ABC system  periplasm | ATP [cytosol] + L glycinylglutamate [periplasm] + H2O [cytosol] -> ADP [cytosol] + L glycinylglutamate [cytosol] + H+ [cytosol] + Phosphate [cytosol] | several | - | (BCBOFKEN_02277 and BCBOFKEN_05145) or (BCBOFKEN_02277 and BCBOFKEN_05144 and BCBOFKEN_05145) | -
GLYGLYabcpp: L Glycinilglycine  Gly Gly  transport via ABC system  periplasm | ATP [cytosol] + Glycylglycine [periplasm] + H2O [cytosol] -> ADP [cytosol] + Glycylglycine [cytosol] + H+ [cytosol] + Phosphate [cytosol] | several | - | (BCBOFKEN_02277 and BCBOFKEN_05145) or (BCBOFKEN_02277 and BCBOFKEN_05144 and BCBOFKEN_05145) | -
GLYMETabcpp: L Glycinylmethionine  Gly Met  transport via ABC system  periplasm | ATP [cytosol] + L Glycinylmethionine [periplasm] + H2O [cytosol] -> ADP [cytosol] + L Glycinylmethionine [cytosol] + H+ [cytosol] + Phosphate [cytosol] | several | - | (BCBOFKEN_02277 and BCBOFKEN_05145) or (BCBOFKEN_02277 and BCBOFKEN_05144 and BCBOFKEN_05145) | -
GLYPHEabcpp: L Glycinilphenylalanin  Gly Phe  transport via ABC system  periplasm | ATP [cytosol] + Glycylphenylalanine [periplasm] + H2O [cytosol] -> ADP [cytosol] + Glycylphenylalanine [cytosol] + H+ [cytosol] + Phosphate [cytosol] | several | - | (BCBOFKEN_02277 and BCBOFKEN_05145) or (BCBOFKEN_02277 and BCBOFKEN_05144 and BCBOFKEN_05145) | -
GLYSERabcpp: L Glycinylserine  Gly Ser  transport via ABC system  periplasm | ATP [cytosol] + L glycinylserine [periplasm] + H2O [cytosol] -> ADP [cytosol] + L glycinylserine [cytosol] + H+ [cytosol] + Phosphate [cytosol] | several | - | (BCBOFKEN_02277 and BCBOFKEN_05145) or (BCBOFKEN_02277 and BCBOFKEN_05144 and BCBOFKEN_05145) | -
HISGLYabcpp: L Histidinylglycine  His Gly  transport via ABC system  periplasm | ATP [cytosol] + H2O [cytosol] + L histidinylglycine [periplasm] -> ADP [cytosol] + H+ [cytosol] + L histidinylglycine [cytosol] + Phosphate [cytosol] | several | - | (BCBOFKEN_02277 and BCBOFKEN_05145) or (BCBOFKEN_02277 and BCBOFKEN_05144 and BCBOFKEN_05145) | -
HISHISabcpp: L Histidinylhistidine  His His  transport via ABC system  periplasm | ATP [cytosol] + H2O [cytosol] + L histidinylhistidine [periplasm] -> ADP [cytosol] + H+ [cytosol] + L histidinylhistidine [cytosol] + Phosphate [cytosol] | several | - | (BCBOFKEN_02277 and BCBOFKEN_05145) or (BCBOFKEN_02277 and BCBOFKEN_05144 and BCBOFKEN_05145) | -
LEULEUabcpp: L leucylleucine  leuleu  transport via ABC system  periplasm | ATP [cytosol] + H2O [cytosol] + Leucylleucine [periplasm] -> ADP [cytosol] + H+ [cytosol] + Leucylleucine [cytosol] + Phosphate [cytosol] | several | - | (BCBOFKEN_02277 and BCBOFKEN_05145) or (BCBOFKEN_02277 and BCBOFKEN_05144 and BCBOFKEN_05145) | -
PACALtabcpp: Phenylacetaldehyde transport via ABC system  periplasm | ATP [cytosol] + H2O [cytosol] + Phenylacetaldehyde [periplasm] -> ADP [cytosol] + H+ [cytosol] + Phenylacetaldehyde [cytosol] + Phosphate [cytosol] | several | - | BCBOFKEN_04612 | -
PEAtabcpp: Phenyl ethylamine transport via ABC system  periplasm | ATP [cytosol] + H2O [cytosol] + Phenethylamine [periplasm] -> ADP [cytosol] + H+ [cytosol] + Phenethylamine [cytosol] + Phosphate [cytosol] | several | - | BCBOFKEN_04612 | -
PPIuabcpp: Phosphate transport via ABC system  uptake  periplasm | ATP [cytosol] + H2O [cytosol] + Diphosphate [periplasm] -> ADP [cytosol] + H+ [cytosol] + Phosphate [cytosol] + Diphosphate [cytosol] | several | - | BCBOFKEN_02414 | -
UREAabcpp: Urea transport via ABC system (periplasm) | ATP [cytosol] + H2O [cytosol] + Urea [periplasm] -> ADP [cytosol] + H+ [cytosol] + Phosphate [cytosol] + Urea [cytosol] | several | - | BCBOFKEN_00881 or (BCBOFKEN_00880 and BCBOFKEN_00883) | -
pentso3abcpp: Pentanesulfonate transport via ABC system  periplasm | ATP [cytosol] + H2O [cytosol] + Pentanesulfonate [periplasm] -> ADP [cytosol] + H+ [cytosol] + Pentanesulfonate [cytosol] + Phosphate [cytosol] | several | - | - | -